modelKMX_Amylase (edkerk/pcSecYeastSpecies): Reactions with no subsystem (part 30 of 106)
Organism: an organism or community that the file does not name
17128 reactions and 738 genes.

6341. KLMA 50250 OG M1 M8 GNG G4 GLOG Golgi O linked manosylation II sec Mnn1p complex
   2 GDP-alpha-D-mannose[Golgi] + KLMA 50250 OG M1 M8 GNG G4 GOG G1[Golgi] -> 2 GDP[Golgi] + KLMA 50250 OG M1 M8 GNG G4 GOG G2[Golgi]  (Golgi)

6342. KLMA_50250_OG_M1_M8_GNG_G4_GOG_G2 Mature
   KLMA 50250 OG M1 M8 GNG G4 GOG G2[Golgi] -> KLMA 50250 OG M1 M8 GNG G4 GOG G2 mature[Golgi]  (Golgi)

6343. KLMA_50260 folding into m
   KLMA 50260 peptide -> KLMA 50260 folding  (mitochondrion)

6344. KLMA_50260 Misfolding
   KLMA 50260 folding -> KLMA 50260 misfolding  (mitochondrion)

6345. KLMA_50260 Misfolding
   KLMA 50260 misfolding -> KLMA 50260 subunit  (mitochondrion)

6346. KLMA 50267 M9 ERAD2B
   KLMA_50267_M9_misf -> KLMA_50267_M9_misf_G1  (endoplasmic reticulum)

6347. KLMA 50267 M9 GPImisfoldII
   KLMA_50267_M9_misf_G3 -> KLMA_50267_M9_misf_G4  (endoplasmic reticulum)

6348. KLMA_50267_M9_Survaliancecplx formation of misfoled protein_Yos9p_Hrd3p_Hrd1p_Usa1p_Der1p
   KLMA_50267_M9_misf_G4 -> KLMA_50267_M9_misf_G5  (endoplasmic reticulum)

6349. KLMA_50267_degradation_misfolding_c
   KLMA 50267 misfolding -> KLMA 50267 subunit  (cytoplasm)

6350. r_KLMA_50267_subunit_degradation
   466 ATP + 466 H2O + KLMA 50267 subunit -> 466 H+ + 466 ADP + 466 phosphate + 18 L-glycine + 32 L-serine + 10 L-glutamate + 11 L-glutamine + 9 L-aspartate + 15 L-alanine + 12 L-asparagine + 15 L-arginine + 20 L-threonine + 6 L-cysteine + 6 L-tryptophan + 12 L-methionine + 43 L-leucine + 25 L-valine + 41 L-isoleucine + 19 L-lysine + 17 L-proline + 9 L-histidine + 24 L-phenylalanine + 16 L-tyrosine  (cytoplasm)

6351. KLMA 50267 M9 cycle accumulation
   KLMA_50267_M9_misf -> KLMA_50267_M9_misf2  (endoplasmic reticulum)

6352. KLMA 50267 M8 GLNG Golgi N linked glycosylation I sec Och1p complex
   GDP-alpha-D-mannose[Golgi] + KLMA 50267 M8[Golgi] -> GDP[Golgi] + KLMA 50267 M8 GNG G1[Golgi]  (Golgi)

6353. KLMA 50267 M8 GLNG Golgi N linked glycosylation II sec MPOLI complex
   GDP-alpha-D-mannose[Golgi] + KLMA 50267 M8 GNG G1[Golgi] -> GDP[Golgi] + KLMA 50267 M8 GNG G2[Golgi]  (Golgi)

6354. KLMA 50267 M8 GLNG Golgi N linked glycosylation III sec MPoLII complex
   7.8 GDP-alpha-D-mannose[Golgi] + KLMA 50267 M8 GNG G2[Golgi] -> 7.8 GDP[Golgi] + KLMA 50267 M8 GNG G3[Golgi]  (Golgi)

6355. KLMA 50267 M8 GLNG Golgi N linked glycosylation II sec Mnn1p Mnn2p Mnn5p complex
   GDP-alpha-D-mannose[Golgi] + KLMA 50267 M8 GNG G3[Golgi] -> GDP[Golgi] + KLMA 50267 M8 GNG G4[Golgi]  (Golgi)

6356. KLMA_50267_M8_GNG_G4 Mature
   KLMA 50267 M8 GNG G4[Golgi] -> KLMA 50267 M8 GNG G4 mature[Golgi]  (Golgi)

6357. KLMA_50271_ERAD2B
   KLMA_50271_misf -> KLMA_50271_misf_G1  (endoplasmic reticulum)

6358. KLMA_50271_ER no real function3
   KLMA_50271_misf_G1 -> KLMA_50271_misf_G2  (endoplasmic reticulum)

6359. KLMA_50271_ER no real function4
   KLMA_50271_misf_G2 -> KLMA_50271_misf_G3  (endoplasmic reticulum)

6360. KLMA 50271 GPImisfoldII
   KLMA_50271_misf_G3 -> KLMA_50271_misf_G4  (endoplasmic reticulum)

6361. KLMA_50271_Survaliancecplx formation of misfoled protein_Yos9p_Hrd3p_Hrd1p_Usa1p_Der1p
   KLMA_50271_misf_G4 -> KLMA_50271_misf_G5  (endoplasmic reticulum)

6362. KLMA 50271 ERAD sec Dsk2p Rad23p Uba1p complex
   KLMA 50271 misf G6 -> KLMA 50271 misfolding  (cytoplasm)

6363. KLMA_50271_degradation_misfolding_c
   KLMA 50271 misfolding -> KLMA 50271 subunit  (cytoplasm)

6364. r_KLMA_50271_subunit_degradation
   447 ATP + 447 H2O + KLMA 50271 subunit -> 447 H+ + 447 ADP + 447 phosphate + 19 L-glycine + 21 L-serine + 15 L-glutamate + 13 L-glutamine + 5 L-aspartate + 32 L-alanine + 9 L-asparagine + 9 L-arginine + 18 L-threonine + 4 L-cysteine + 7 L-tryptophan + 8 L-methionine + 46 L-leucine + 22 L-valine + 22 L-isoleucine + 25 L-lysine + 12 L-proline + 10 L-histidine + 23 L-phenylalanine + 25 L-tyrosine  (cytoplasm)

6365. KLMA_50271_cycle_accumulation
   KLMA_50271_misf -> KLMA_50271_misf2  (endoplasmic reticulum)

6366. KLMA_50271 Mature
   KLMA_50271[Golgi] -> KLMA 50271 mature[Golgi]  (Golgi)

6367. KLMA_50274 folding into m
   KLMA 50274 peptide -> KLMA 50274 folding  (mitochondrion)

6368. KLMA_50274 Misfolding
   KLMA 50274 folding -> KLMA 50274 misfolding  (mitochondrion)

6369. KLMA_50274 Misfolding
   KLMA 50274 misfolding -> KLMA 50274 subunit  (mitochondrion)

6370. KLMA_50278_ERAD2B
   KLMA_50278_misf -> KLMA_50278_misf_G1  (endoplasmic reticulum)

6371. KLMA_50278_ER no real function3
   KLMA_50278_misf_G1 -> KLMA_50278_misf_G2  (endoplasmic reticulum)

6372. KLMA_50278_ER no real function4
   KLMA_50278_misf_G2 -> KLMA_50278_misf_G3  (endoplasmic reticulum)

6373. KLMA 50278 GPImisfoldII
   KLMA_50278_misf_G3 -> KLMA_50278_misf_G4  (endoplasmic reticulum)

6374. KLMA_50278_Survaliancecplx formation of misfoled protein_Yos9p_Hrd3p_Hrd1p_Usa1p_Der1p
   KLMA_50278_misf_G4 -> KLMA_50278_misf_G5  (endoplasmic reticulum)

6375. KLMA 50278 ERAD sec Dsk2p Rad23p Uba1p complex
   KLMA 50278 misf G6 -> KLMA 50278 misfolding  (cytoplasm)

6376. KLMA_50278_degradation_misfolding_c
   KLMA 50278 misfolding -> KLMA 50278 subunit  (cytoplasm)

6377. r_KLMA_50278_subunit_degradation
   794 ATP + 794 H2O + KLMA 50278 subunit -> 794 H+ + 794 ADP + 794 phosphate + 35 L-glycine + 53 L-serine + 30 L-glutamate + 14 L-glutamine + 23 L-aspartate + 37 L-alanine + 22 L-asparagine + 25 L-arginine + 34 L-threonine + 13 L-cysteine + 23 L-tryptophan + 17 L-methionine + 50 L-leucine + 41 L-valine + 46 L-isoleucine + 35 L-lysine + 25 L-proline + 6 L-histidine + 46 L-phenylalanine + 37 L-tyrosine  (cytoplasm)

6378. KLMA_50278_cycle_accumulation
   KLMA_50278_misf -> KLMA_50278_misf2  (endoplasmic reticulum)

6379. KLMA_50278 Mature
   KLMA_50278[Golgi] -> KLMA 50278 mature[Golgi]  (Golgi)

6380. KLMA 50284 M9 ERAD2B
   KLMA_50284_M9_misf -> KLMA_50284_M9_misf_G1  (endoplasmic reticulum)

6381. KLMA 50284 M9 GPImisfoldII
   KLMA_50284_M9_misf_G3 -> KLMA_50284_M9_misf_G4  (endoplasmic reticulum)

6382. KLMA 50284 M9 sec Cue1p Ubc6p Ubc7p Hrd1p Hrd3p Der1p complex
   KLMA_50284_M9_misf_G4 -> KLMA_50284_M9_misf_G5  (endoplasmic reticulum)

6383. KLMA 50284 M9 ERADM2 sec Cue1p Ubc6p Ubc7p Doa10p complex
   KLMA_50284_M9_misf_G4 -> KLMA_50284_M9_misf_G5  (endoplasmic reticulum)

6384. KLMA_50284_degradation_misfolding_c
   KLMA 50284 misfolding -> KLMA 50284 subunit  (cytoplasm)

6385. r_KLMA_50284_subunit_degradation
   384 ATP + 384 H2O + KLMA 50284 subunit -> 384 H+ + 384 ADP + 384 phosphate + 14 L-glycine + 15 L-serine + 15 L-glutamate + 13 L-glutamine + 8 L-aspartate + 22 L-alanine + 8 L-asparagine + 9 L-arginine + 12 L-threonine + 6 L-cysteine + 11 L-tryptophan + 11 L-methionine + 30 L-leucine + 15 L-valine + 13 L-isoleucine + 17 L-lysine + 15 L-proline + 17 L-histidine + 27 L-phenylalanine + 19 L-tyrosine  (cytoplasm)

6386. KLMA 50284 M9 cycle accumulation
   KLMA_50284_M9_misf -> KLMA_50284_M9_misf2  (endoplasmic reticulum)

6387. KLMA 50284 M8 GLNG Golgi N linked glycosylation I sec Och1p complex
   GDP-alpha-D-mannose[Golgi] + KLMA 50284 M8[Golgi] -> GDP[Golgi] + KLMA 50284 M8 GNG G1[Golgi]  (Golgi)

6388. KLMA 50284 M8 GLNG Golgi N linked glycosylation II sec MPOLI complex
   GDP-alpha-D-mannose[Golgi] + KLMA 50284 M8 GNG G1[Golgi] -> GDP[Golgi] + KLMA 50284 M8 GNG G2[Golgi]  (Golgi)

6389. KLMA 50284 M8 GLNG Golgi N linked glycosylation III sec MPoLII complex
   7.8 GDP-alpha-D-mannose[Golgi] + KLMA 50284 M8 GNG G2[Golgi] -> 7.8 GDP[Golgi] + KLMA 50284 M8 GNG G3[Golgi]  (Golgi)

6390. KLMA 50284 M8 GLNG Golgi N linked glycosylation II sec Mnn1p Mnn2p Mnn5p complex
   GDP-alpha-D-mannose[Golgi] + KLMA 50284 M8 GNG G3[Golgi] -> GDP[Golgi] + KLMA 50284 M8 GNG G4[Golgi]  (Golgi)

6391. KLMA_50284_M8_GNG_G4 Mature
   KLMA 50284 M8 GNG G4[Golgi] -> KLMA 50284 M8 GNG G4 mature[Golgi]  (Golgi)

6392. KLMA_50284_M8_GNG_G4_mature_GLER3_final demand
   KLMA_50284_mature -> KLMA_50284_folding  (endoplasmic reticulum)

6393. KLMA 50290 M9 ERAD2B
   KLMA_50290_M9_misf -> KLMA_50290_M9_misf_G1  (endoplasmic reticulum)

6394. KLMA 50290 M9 GPImisfoldII
   KLMA_50290_M9_misf_G3 -> KLMA_50290_M9_misf_G4  (endoplasmic reticulum)

6395. KLMA_50290_M9_Survaliancecplx formation of misfoled protein_Yos9p_Hrd3p_Hrd1p_Usa1p_Der1p
   KLMA_50290_M9_misf_G4 -> KLMA_50290_M9_misf_G5  (endoplasmic reticulum)

6396. KLMA_50290_degradation_misfolding_c
   KLMA 50290 misfolding -> KLMA 50290 subunit  (cytoplasm)

6397. r_KLMA_50290_subunit_degradation
   1842 ATP + 1842 H2O + KLMA 50290 subunit -> 1842 H+ + 1842 ADP + 1842 phosphate + 69 L-glycine + 156 L-serine + 91 L-glutamate + 41 L-glutamine + 74 L-aspartate + 77 L-alanine + 75 L-asparagine + 62 L-arginine + 74 L-threonine + 20 L-cysteine + 17 L-tryptophan + 25 L-methionine + 140 L-leucine + 88 L-valine + 103 L-isoleucine + 80 L-lysine + 62 L-proline + 26 L-histidine + 83 L-phenylalanine + 55 L-tyrosine  (cytoplasm)

6398. KLMA 50290 M9 cycle accumulation
   KLMA_50290_M9_misf -> KLMA_50290_M9_misf2  (endoplasmic reticulum)

6399. KLMA 50290 M8 GLNG Golgi N linked glycosylation I sec Och1p complex
   8 GDP-alpha-D-mannose[Golgi] + KLMA 50290 M8[Golgi] -> 8 GDP[Golgi] + KLMA 50290 M8 GNG G1[Golgi]  (Golgi)

6400. KLMA 50290 M8 GLNG Golgi N linked glycosylation II sec MPOLI complex
   8 GDP-alpha-D-mannose[Golgi] + KLMA 50290 M8 GNG G1[Golgi] -> 8 GDP[Golgi] + KLMA 50290 M8 GNG G2[Golgi]  (Golgi)

6401. KLMA 50290 M8 GLNG Golgi N linked glycosylation III sec MPoLII complex
   62.4 GDP-alpha-D-mannose[Golgi] + KLMA 50290 M8 GNG G2[Golgi] -> 62.4 GDP[Golgi] + KLMA 50290 M8 GNG G3[Golgi]  (Golgi)

6402. KLMA 50290 M8 GLNG Golgi N linked glycosylation II sec Mnn1p Mnn2p Mnn5p complex
   8 GDP-alpha-D-mannose[Golgi] + KLMA 50290 M8 GNG G3[Golgi] -> 8 GDP[Golgi] + KLMA 50290 M8 GNG G4[Golgi]  (Golgi)

6403. KLMA_50290_M8_GNG_G4 Mature
   KLMA 50290 M8 GNG G4[Golgi] -> KLMA 50290 M8 GNG G4 mature[Golgi]  (Golgi)

6404. KLMA_50295 folding into n
   KLMA 50295 peptide -> KLMA 50295 folding  (nucleus)

6405. KLMA_50295 Misfolding
   KLMA 50295 folding -> KLMA 50295 misfolding  (nucleus)

6406. KLMA_50295 Misfolding
   KLMA 50295 misfolding -> KLMA 50295 subunit  (nucleus)

6407. KLMA_50297 folding into m
   KLMA 50297 peptide -> KLMA 50297 folding  (mitochondrion)

6408. KLMA_50297 Misfolding
   KLMA 50297 folding -> KLMA 50297 misfolding  (mitochondrion)

6409. KLMA_50297 Misfolding
   KLMA 50297 misfolding -> KLMA 50297 subunit  (mitochondrion)

6410. KLMA_50301 folding into m
   KLMA 50301 peptide -> KLMA 50301 folding  (mitochondrion)

6411. KLMA_50301 Misfolding
   KLMA 50301 folding -> KLMA 50301 misfolding  (mitochondrion)

6412. KLMA_50301 Misfolding
   KLMA 50301 misfolding -> KLMA 50301 subunit  (mitochondrion)

6413. KLMA 50327 OG M1 M9 ERAD2B
   KLMA_50327_OG_M1_M9_misf -> KLMA_50327_OG_M1_M9_misf_G1  (endoplasmic reticulum)

6414. KLMA 50327 OG M1 M9 GPImisfoldII
   KLMA_50327_OG_M1_M9_misf_G3 -> KLMA_50327_OG_M1_M9_misf_G4  (endoplasmic reticulum)

6415. KLMA_50327_OG_M1_M9_Survaliancecplx formation of misfoled protein_Yos9p_Hrd3p_Hrd1p_Usa1p_Der1p
   KLMA_50327_OG_M1_M9_misf_G4 -> KLMA_50327_OG_M1_M9_misf_G5  (endoplasmic reticulum)

6416. KLMA_50327_degradation_misfolding_c
   KLMA 50327 misfolding -> KLMA 50327 subunit  (cytoplasm)

6417. r_KLMA_50327_subunit_degradation
   750 ATP + 750 H2O + KLMA 50327 subunit -> 750 H+ + 750 ADP + 750 phosphate + 43 L-glycine + 45 L-serine + 22 L-glutamate + 15 L-glutamine + 24 L-aspartate + 38 L-alanine + 28 L-asparagine + 14 L-arginine + 29 L-threonine + 14 L-cysteine + 14 L-tryptophan + 13 L-methionine + 64 L-leucine + 49 L-valine + 39 L-isoleucine + 30 L-lysine + 19 L-proline + 11 L-histidine + 42 L-phenylalanine + 25 L-tyrosine  (cytoplasm)

6418. KLMA 50327 OG M1 M9 cycle accumulation
   KLMA_50327_OG_M1_M9_misf -> KLMA_50327_OG_M1_M9_misf2  (endoplasmic reticulum)

6419. KLMA 50327 OG M1 M8 GLNG Golgi N linked glycosylation I sec Och1p complex
   5 GDP-alpha-D-mannose[Golgi] + KLMA 50327 OG M1 M8[Golgi] -> 5 GDP[Golgi] + KLMA 50327 OG M1 M8 GNG G1[Golgi]  (Golgi)

6420. KLMA 50327 OG M1 M8 GLNG Golgi N linked glycosylation II sec MPOLI complex
   5 GDP-alpha-D-mannose[Golgi] + KLMA 50327 OG M1 M8 GNG G1[Golgi] -> 5 GDP[Golgi] + KLMA 50327 OG M1 M8 GNG G2[Golgi]  (Golgi)

6421. KLMA 50327 OG M1 M8 GLNG Golgi N linked glycosylation III sec MPoLII complex
   39 GDP-alpha-D-mannose[Golgi] + KLMA 50327 OG M1 M8 GNG G2[Golgi] -> 39 GDP[Golgi] + KLMA 50327 OG M1 M8 GNG G3[Golgi]  (Golgi)

6422. KLMA 50327 OG M1 M8 GLNG Golgi N linked glycosylation II sec Mnn1p Mnn2p Mnn5p complex
   5 GDP-alpha-D-mannose[Golgi] + KLMA 50327 OG M1 M8 GNG G3[Golgi] -> 5 GDP[Golgi] + KLMA 50327 OG M1 M8 GNG G4[Golgi]  (Golgi)

6423. KLMA 50327 OG M1 M8 GNG G4 GLOG Golgi O linked manosylation I sec Kre2p ktr1p ktr3p complex
   3 GDP-alpha-D-mannose[Golgi] + KLMA 50327 OG M1 M8 GNG G4[Golgi] -> 3 GDP[Golgi] + KLMA 50327 OG M1 M8 GNG G4 GOG G1[Golgi]  (Golgi)

6424. KLMA 50327 OG M1 M8 GNG G4 GLOG Golgi O linked manosylation II sec Mnn1p complex
   2 GDP-alpha-D-mannose[Golgi] + KLMA 50327 OG M1 M8 GNG G4 GOG G1[Golgi] -> 2 GDP[Golgi] + KLMA 50327 OG M1 M8 GNG G4 GOG G2[Golgi]  (Golgi)

6425. KLMA_50327_OG_M1_M8_GNG_G4_GOG_G2 Mature
   KLMA 50327 OG M1 M8 GNG G4 GOG G2[Golgi] -> KLMA 50327 OG M1 M8 GNG G4 GOG G2 mature[Golgi]  (Golgi)

6426. KLMA_50332_ERAD2B
   KLMA_50332_misf -> KLMA_50332_misf_G1  (endoplasmic reticulum)

6427. KLMA_50332_ER no real function3
   KLMA_50332_misf_G1 -> KLMA_50332_misf_G2  (endoplasmic reticulum)

6428. KLMA_50332_ER no real function4
   KLMA_50332_misf_G2 -> KLMA_50332_misf_G3  (endoplasmic reticulum)

6429. KLMA 50332 GPImisfoldII
   KLMA_50332_misf_G3 -> KLMA_50332_misf_G4  (endoplasmic reticulum)

6430. KLMA_50332_Survaliancecplx formation of misfoled protein_Yos9p_Hrd3p_Hrd1p_Usa1p_Der1p
   KLMA_50332_misf_G4 -> KLMA_50332_misf_G5  (endoplasmic reticulum)

6431. KLMA 50332 ERAD sec Dsk2p Rad23p Uba1p complex
   KLMA 50332 misf G6 -> KLMA 50332 misfolding  (cytoplasm)

6432. KLMA_50332_degradation_misfolding_c
   KLMA 50332 misfolding -> KLMA 50332 subunit  (cytoplasm)

6433. r_KLMA_50332_subunit_degradation
   768 ATP + 768 H2O + KLMA 50332 subunit -> 768 H+ + 768 ADP + 768 phosphate + 37 L-glycine + 39 L-serine + 31 L-glutamate + 16 L-glutamine + 32 L-aspartate + 39 L-alanine + 32 L-asparagine + 26 L-arginine + 33 L-threonine + 7 L-cysteine + 24 L-tryptophan + 14 L-methionine + 55 L-leucine + 46 L-valine + 29 L-isoleucine + 40 L-lysine + 15 L-proline + 8 L-histidine + 37 L-phenylalanine + 32 L-tyrosine  (cytoplasm)

6434. KLMA_50332_cycle_accumulation
   KLMA_50332_misf -> KLMA_50332_misf2  (endoplasmic reticulum)

6435. KLMA_50332 Mature
   KLMA_50332[Golgi] -> KLMA 50332 mature[Golgi]  (Golgi)

6436. KLMA_50333 folding into m
   KLMA 50333 peptide -> KLMA 50333 folding  (mitochondrion)

6437. KLMA_50333 Misfolding
   KLMA 50333 folding -> KLMA 50333 misfolding  (mitochondrion)

6438. KLMA_50333 Misfolding
   KLMA 50333 misfolding -> KLMA 50333 subunit  (mitochondrion)

6439. KLMA_50360_ERAD2B
   KLMA_50360_misf -> KLMA_50360_misf_G1  (endoplasmic reticulum)

6440. KLMA_50360_ER no real function3
   KLMA_50360_misf_G1 -> KLMA_50360_misf_G2  (endoplasmic reticulum)

6441. KLMA_50360_ER no real function4
   KLMA_50360_misf_G2 -> KLMA_50360_misf_G3  (endoplasmic reticulum)

6442. KLMA 50360 GPImisfoldII
   KLMA_50360_misf_G3 -> KLMA_50360_misf_G4  (endoplasmic reticulum)

6443. KLMA_50360_Survaliancecplx formation of misfoled protein_Yos9p_Hrd3p_Hrd1p_Usa1p_Der1p
   KLMA_50360_misf_G4 -> KLMA_50360_misf_G5  (endoplasmic reticulum)

6444. KLMA 50360 ERAD sec Dsk2p Rad23p Uba1p complex
   KLMA 50360 misf G6 -> KLMA 50360 misfolding  (cytoplasm)

6445. KLMA_50360_degradation_misfolding_c
   KLMA 50360 misfolding -> KLMA 50360 subunit  (cytoplasm)

6446. r_KLMA_50360_subunit_degradation
   735 ATP + 735 H2O + KLMA 50360 subunit -> 735 H+ + 735 ADP + 735 phosphate + 53 L-glycine + 46 L-serine + 24 L-glutamate + 16 L-glutamine + 19 L-aspartate + 41 L-alanine + 16 L-asparagine + 18 L-arginine + 37 L-threonine + 14 L-cysteine + 13 L-tryptophan + 21 L-methionine + 41 L-leucine + 51 L-valine + 41 L-isoleucine + 27 L-lysine + 19 L-proline + 4 L-histidine + 42 L-phenylalanine + 24 L-tyrosine  (cytoplasm)

6447. KLMA_50360_cycle_accumulation
   KLMA_50360_misf -> KLMA_50360_misf2  (endoplasmic reticulum)

6448. KLMA_50360 Mature
   KLMA_50360[Golgi] -> KLMA 50360 mature[Golgi]  (Golgi)

6449. KLMA_50361_ERAD2B
   KLMA_50361_misf -> KLMA_50361_misf_G1  (endoplasmic reticulum)

6450. KLMA_50361_ER no real function3
   KLMA_50361_misf_G1 -> KLMA_50361_misf_G2  (endoplasmic reticulum)

6451. KLMA_50361_ER no real function4
   KLMA_50361_misf_G2 -> KLMA_50361_misf_G3  (endoplasmic reticulum)

6452. KLMA 50361 GPImisfoldII
   KLMA_50361_misf_G3 -> KLMA_50361_misf_G4  (endoplasmic reticulum)

6453. KLMA_50361_Survaliancecplx formation of misfoled protein_Yos9p_Hrd3p_Hrd1p_Usa1p_Der1p
   KLMA_50361_misf_G4 -> KLMA_50361_misf_G5  (endoplasmic reticulum)

6454. KLMA 50361 ERAD sec Dsk2p Rad23p Uba1p complex
   KLMA 50361 misf G6 -> KLMA 50361 misfolding  (cytoplasm)

6455. KLMA_50361_degradation_misfolding_c
   KLMA 50361 misfolding -> KLMA 50361 subunit  (cytoplasm)

6456. r_KLMA_50361_subunit_degradation
   741 ATP + 741 H2O + KLMA 50361 subunit -> 741 H+ + 741 ADP + 741 phosphate + 51 L-glycine + 43 L-serine + 21 L-glutamate + 16 L-glutamine + 21 L-aspartate + 45 L-alanine + 18 L-asparagine + 20 L-arginine + 36 L-threonine + 14 L-cysteine + 13 L-tryptophan + 22 L-methionine + 39 L-leucine + 49 L-valine + 45 L-isoleucine + 26 L-lysine + 19 L-proline + 7 L-histidine + 42 L-phenylalanine + 24 L-tyrosine  (cytoplasm)

6457. KLMA_50361_cycle_accumulation
   KLMA_50361_misf -> KLMA_50361_misf2  (endoplasmic reticulum)

6458. KLMA_50361 Mature
   KLMA_50361[Golgi] -> KLMA 50361 mature[Golgi]  (Golgi)

6459. KLMA_50362_ERAD2B
   KLMA_50362_misf -> KLMA_50362_misf_G1  (endoplasmic reticulum)

6460. KLMA_50362_ER no real function3
   KLMA_50362_misf_G1 -> KLMA_50362_misf_G2  (endoplasmic reticulum)

6461. KLMA_50362_ER no real function4
   KLMA_50362_misf_G2 -> KLMA_50362_misf_G3  (endoplasmic reticulum)

6462. KLMA 50362 GPImisfoldII
   KLMA_50362_misf_G3 -> KLMA_50362_misf_G4  (endoplasmic reticulum)

6463. KLMA_50362_Survaliancecplx formation of misfoled protein_Yos9p_Hrd3p_Hrd1p_Usa1p_Der1p
   KLMA_50362_misf_G4 -> KLMA_50362_misf_G5  (endoplasmic reticulum)

6464. KLMA 50362 ERAD sec Dsk2p Rad23p Uba1p complex
   KLMA 50362 misf G6 -> KLMA 50362 misfolding  (cytoplasm)

6465. KLMA_50362_degradation_misfolding_c
   KLMA 50362 misfolding -> KLMA 50362 subunit  (cytoplasm)

6466. r_KLMA_50362_subunit_degradation
   534 ATP + 534 H2O + KLMA 50362 subunit -> 534 H+ + 534 ADP + 534 phosphate + 36 L-glycine + 31 L-serine + 16 L-glutamate + 11 L-glutamine + 13 L-aspartate + 28 L-alanine + 9 L-asparagine + 15 L-arginine + 26 L-threonine + 11 L-cysteine + 12 L-tryptophan + 15 L-methionine + 35 L-leucine + 39 L-valine + 26 L-isoleucine + 20 L-lysine + 15 L-proline + 4 L-histidine + 30 L-phenylalanine + 20 L-tyrosine  (cytoplasm)

6467. KLMA_50362_cycle_accumulation
   KLMA_50362_misf -> KLMA_50362_misf2  (endoplasmic reticulum)

6468. KLMA_50362 Mature
   KLMA_50362[Golgi] -> KLMA 50362 mature[Golgi]  (Golgi)

6469. KLMA_50363_ERAD2B
   KLMA_50363_misf -> KLMA_50363_misf_G1  (endoplasmic reticulum)

6470. KLMA_50363_ER no real function3
   KLMA_50363_misf_G1 -> KLMA_50363_misf_G2  (endoplasmic reticulum)

6471. KLMA_50363_ER no real function4
   KLMA_50363_misf_G2 -> KLMA_50363_misf_G3  (endoplasmic reticulum)

6472. KLMA 50363 GPImisfoldII
   KLMA_50363_misf_G3 -> KLMA_50363_misf_G4  (endoplasmic reticulum)

6473. KLMA_50363_Survaliancecplx formation of misfoled protein_Yos9p_Hrd3p_Hrd1p_Usa1p_Der1p
   KLMA_50363_misf_G4 -> KLMA_50363_misf_G5  (endoplasmic reticulum)

6474. KLMA 50363 ERAD sec Dsk2p Rad23p Uba1p complex
   KLMA 50363 misf G6 -> KLMA 50363 misfolding  (cytoplasm)

6475. KLMA_50363_degradation_misfolding_c
   KLMA 50363 misfolding -> KLMA 50363 subunit  (cytoplasm)

6476. r_KLMA_50363_subunit_degradation
   741 ATP + 741 H2O + KLMA 50363 subunit -> 741 H+ + 741 ADP + 741 phosphate + 49 L-glycine + 43 L-serine + 24 L-glutamate + 15 L-glutamine + 22 L-aspartate + 40 L-alanine + 23 L-asparagine + 24 L-arginine + 35 L-threonine + 16 L-cysteine + 12 L-tryptophan + 21 L-methionine + 39 L-leucine + 44 L-valine + 46 L-isoleucine + 24 L-lysine + 18 L-proline + 7 L-histidine + 38 L-phenylalanine + 31 L-tyrosine  (cytoplasm)

6477. KLMA_50363_cycle_accumulation
   KLMA_50363_misf -> KLMA_50363_misf2  (endoplasmic reticulum)

6478. KLMA_50363 Mature
   KLMA_50363[Golgi] -> KLMA 50363 mature[Golgi]  (Golgi)

6479. KLMA_50364_ERAD2B
   KLMA_50364_misf -> KLMA_50364_misf_G1  (endoplasmic reticulum)

6480. KLMA_50364_ER no real function3
   KLMA_50364_misf_G1 -> KLMA_50364_misf_G2  (endoplasmic reticulum)

6481. KLMA_50364_ER no real function4
   KLMA_50364_misf_G2 -> KLMA_50364_misf_G3  (endoplasmic reticulum)

6482. KLMA 50364 GPImisfoldII
   KLMA_50364_misf_G3 -> KLMA_50364_misf_G4  (endoplasmic reticulum)

6483. KLMA_50364_Survaliancecplx formation of misfoled protein_Yos9p_Hrd3p_Hrd1p_Usa1p_Der1p
   KLMA_50364_misf_G4 -> KLMA_50364_misf_G5  (endoplasmic reticulum)

6484. KLMA 50364 ERAD sec Dsk2p Rad23p Uba1p complex
   KLMA 50364 misf G6 -> KLMA 50364 misfolding  (cytoplasm)

6485. KLMA_50364_degradation_misfolding_c
   KLMA 50364 misfolding -> KLMA 50364 subunit  (cytoplasm)

6486. r_KLMA_50364_subunit_degradation
   730 ATP + 730 H2O + KLMA 50364 subunit -> 730 H+ + 730 ADP + 730 phosphate + 52 L-glycine + 42 L-serine + 24 L-glutamate + 12 L-glutamine + 20 L-aspartate + 32 L-alanine + 19 L-asparagine + 24 L-arginine + 34 L-threonine + 14 L-cysteine + 12 L-tryptophan + 20 L-methionine + 47 L-leucine + 48 L-valine + 46 L-isoleucine + 27 L-lysine + 17 L-proline + 9 L-histidine + 37 L-phenylalanine + 27 L-tyrosine  (cytoplasm)

6487. KLMA_50364_cycle_accumulation
   KLMA_50364_misf -> KLMA_50364_misf2  (endoplasmic reticulum)

6488. KLMA_50364 Mature
   KLMA_50364[Golgi] -> KLMA 50364 mature[Golgi]  (Golgi)

6489. KLMA 50368 OG M1 M9 ERAD2B
   KLMA_50368_OG_M1_M9_misf -> KLMA_50368_OG_M1_M9_misf_G1  (endoplasmic reticulum)

6490. KLMA 50368 OG M1 M9 GPImisfoldII
   KLMA_50368_OG_M1_M9_misf_G3 -> KLMA_50368_OG_M1_M9_misf_G4  (endoplasmic reticulum)

6491. KLMA_50368_OG_M1_M9_Survaliancecplx formation of misfoled protein_Yos9p_Hrd3p_Hrd1p_Usa1p_Der1p
   KLMA_50368_OG_M1_M9_misf_G4 -> KLMA_50368_OG_M1_M9_misf_G5  (endoplasmic reticulum)

6492. KLMA_50368_degradation_misfolding_c
   KLMA 50368 misfolding -> KLMA 50368 subunit  (cytoplasm)

6493. r_KLMA_50368_subunit_degradation
   2366 ATP + 2366 H2O + KLMA 50368 subunit -> 2366 H+ + 2366 ADP + 2366 phosphate + 88 L-glycine + 184 L-serine + 107 L-glutamate + 176 L-glutamine + 85 L-aspartate + 128 L-alanine + 112 L-asparagine + 53 L-arginine + 103 L-threonine + 6 L-cysteine + 14 L-tryptophan + 35 L-methionine + 143 L-leucine + 79 L-valine + 68 L-isoleucine + 108 L-lysine + 190 L-proline + 26 L-histidine + 76 L-phenylalanine + 40 L-tyrosine  (cytoplasm)

6494. KLMA 50368 OG M1 M9 cycle accumulation
   KLMA_50368_OG_M1_M9_misf -> KLMA_50368_OG_M1_M9_misf2  (endoplasmic reticulum)

6495. KLMA 50368 OG M1 M8 GLNG Golgi N linked glycosylation I sec Och1p complex
   11 GDP-alpha-D-mannose[Golgi] + KLMA 50368 OG M1 M8[Golgi] -> 11 GDP[Golgi] + KLMA 50368 OG M1 M8 GNG G1[Golgi]  (Golgi)

6496. KLMA 50368 OG M1 M8 GLNG Golgi N linked glycosylation II sec MPOLI complex
   11 GDP-alpha-D-mannose[Golgi] + KLMA 50368 OG M1 M8 GNG G1[Golgi] -> 11 GDP[Golgi] + KLMA 50368 OG M1 M8 GNG G2[Golgi]  (Golgi)

6497. KLMA 50368 OG M1 M8 GLNG Golgi N linked glycosylation III sec MPoLII complex
   85.8 GDP-alpha-D-mannose[Golgi] + KLMA 50368 OG M1 M8 GNG G2[Golgi] -> 85.8 GDP[Golgi] + KLMA 50368 OG M1 M8 GNG G3[Golgi]  (Golgi)

6498. KLMA 50368 OG M1 M8 GLNG Golgi N linked glycosylation II sec Mnn1p Mnn2p Mnn5p complex
   11 GDP-alpha-D-mannose[Golgi] + KLMA 50368 OG M1 M8 GNG G3[Golgi] -> 11 GDP[Golgi] + KLMA 50368 OG M1 M8 GNG G4[Golgi]  (Golgi)

6499. KLMA 50368 OG M1 M8 GNG G4 GLOG Golgi O linked manosylation I sec Kre2p ktr1p ktr3p complex
   18 GDP-alpha-D-mannose[Golgi] + KLMA 50368 OG M1 M8 GNG G4[Golgi] -> 18 GDP[Golgi] + KLMA 50368 OG M1 M8 GNG G4 GOG G1[Golgi]  (Golgi)

6500. KLMA 50368 OG M1 M8 GNG G4 GLOG Golgi O linked manosylation II sec Mnn1p complex
   12 GDP-alpha-D-mannose[Golgi] + KLMA 50368 OG M1 M8 GNG G4 GOG G1[Golgi] -> 12 GDP[Golgi] + KLMA 50368 OG M1 M8 GNG G4 GOG G2[Golgi]  (Golgi)

6501. KLMA_50368_OG_M1_M8_GNG_G4_GOG_G2 Mature
   KLMA 50368 OG M1 M8 GNG G4 GOG G2[Golgi] -> KLMA 50368 OG M1 M8 GNG G4 GOG G2 mature[Golgi]  (Golgi)

6502. KLMA 50381 M9 ERAD2B
   KLMA_50381_M9_misf -> KLMA_50381_M9_misf_G1  (endoplasmic reticulum)

6503. KLMA 50381 M9 GPImisfoldII
   KLMA_50381_M9_misf_G3 -> KLMA_50381_M9_misf_G4  (endoplasmic reticulum)

6504. KLMA_50381_M9_Survaliancecplx formation of misfoled protein_Yos9p_Hrd3p_Hrd1p_Usa1p_Der1p
   KLMA_50381_M9_misf_G4 -> KLMA_50381_M9_misf_G5  (endoplasmic reticulum)

6505. KLMA_50381_degradation_misfolding_c
   KLMA 50381 misfolding -> KLMA 50381 subunit  (cytoplasm)

6506. r_KLMA_50381_subunit_degradation
   828 ATP + 828 H2O + KLMA 50381 subunit -> 828 H+ + 828 ADP + 828 phosphate + 40 L-glycine + 55 L-serine + 42 L-glutamate + 20 L-glutamine + 45 L-aspartate + 21 L-alanine + 44 L-asparagine + 25 L-arginine + 27 L-threonine + 9 L-cysteine + 11 L-tryptophan + 22 L-methionine + 58 L-leucine + 24 L-valine + 40 L-isoleucine + 49 L-lysine + 29 L-proline + 20 L-histidine + 37 L-phenylalanine + 20 L-tyrosine  (cytoplasm)

6507. KLMA 50381 M9 cycle accumulation
   KLMA_50381_M9_misf -> KLMA_50381_M9_misf2  (endoplasmic reticulum)

6508. KLMA 50381 M8 GLNG Golgi N linked glycosylation I sec Och1p complex
   3 GDP-alpha-D-mannose[Golgi] + KLMA 50381 M8[Golgi] -> 3 GDP[Golgi] + KLMA 50381 M8 GNG G1[Golgi]  (Golgi)

6509. KLMA 50381 M8 GLNG Golgi N linked glycosylation II sec MPOLI complex
   3 GDP-alpha-D-mannose[Golgi] + KLMA 50381 M8 GNG G1[Golgi] -> 3 GDP[Golgi] + KLMA 50381 M8 GNG G2[Golgi]  (Golgi)

6510. KLMA 50381 M8 GLNG Golgi N linked glycosylation III sec MPoLII complex
   23.4 GDP-alpha-D-mannose[Golgi] + KLMA 50381 M8 GNG G2[Golgi] -> 23.4 GDP[Golgi] + KLMA 50381 M8 GNG G3[Golgi]  (Golgi)

6511. KLMA 50381 M8 GLNG Golgi N linked glycosylation II sec Mnn1p Mnn2p Mnn5p complex
   3 GDP-alpha-D-mannose[Golgi] + KLMA 50381 M8 GNG G3[Golgi] -> 3 GDP[Golgi] + KLMA 50381 M8 GNG G4[Golgi]  (Golgi)

6512. KLMA_50381_M8_GNG_G4 Mature
   KLMA 50381 M8 GNG G4[Golgi] -> KLMA 50381 M8 GNG G4 mature[Golgi]  (Golgi)

6513. KLMA 50381 M8 GNG G4 mature transportFromGolgiToOthercompartment
   KLMA 50381 M8 GNG G4 mature[Golgi] -> KLMA 50381 folding[Golgi]  (Golgi)

6514. KLMA 50390 OG M1 ERAD2B
   KLMA_50390_OG_M1_misf -> KLMA_50390_OG_M1_misf_G1  (endoplasmic reticulum)

6515. KLMA_50390_OG_M1_ER no real function3
   KLMA_50390_OG_M1_misf_G1 -> KLMA_50390_OG_M1_misf_G2  (endoplasmic reticulum)

6516. KLMA_50390_OG_M1_ER no real function4
   KLMA_50390_OG_M1_misf_G2 -> KLMA_50390_OG_M1_misf_G3  (endoplasmic reticulum)

6517. KLMA 50390 OG M1 GPImisfoldII
   KLMA_50390_OG_M1_misf_G3 -> KLMA_50390_OG_M1_misf_G4  (endoplasmic reticulum)

6518. KLMA 50390 OG M1 sec Cue1p Ubc6p Ubc7p Hrd1p Hrd3p Der1p complex
   KLMA_50390_OG_M1_misf_G4 -> KLMA_50390_OG_M1_misf_G5  (endoplasmic reticulum)

6519. KLMA 50390 OG M1 ERADM2 sec Cue1p Ubc6p Ubc7p Doa10p complex
   KLMA_50390_OG_M1_misf_G4 -> KLMA_50390_OG_M1_misf_G5  (endoplasmic reticulum)

6520. KLMA_50390_degradation_misfolding_c
   KLMA 50390 misfolding -> KLMA 50390 subunit  (cytoplasm)

6521. r_KLMA_50390_subunit_degradation
   535 ATP + 535 H2O + KLMA 50390 subunit -> 535 H+ + 535 ADP + 535 phosphate + 21 L-glycine + 40 L-serine + 30 L-glutamate + 12 L-glutamine + 27 L-aspartate + 22 L-alanine + 21 L-asparagine + 15 L-arginine + 29 L-threonine + 7 L-tryptophan + 2 L-methionine + 37 L-leucine + 36 L-valine + 26 L-isoleucine + 23 L-lysine + 14 L-proline + 8 L-histidine + 23 L-phenylalanine + 20 L-tyrosine  (cytoplasm)

6522. KLMA 50390 OG M1 cycle accumulation
   KLMA_50390_OG_M1_misf -> KLMA_50390_OG_M1_misf2  (endoplasmic reticulum)

6523. KLMA 50390 OG M1 GLOG Golgi O linked manosylation I sec Kre2p ktr1p ktr3p complex
   3 GDP-alpha-D-mannose[Golgi] + KLMA 50390 OG M1[Golgi] -> 3 GDP[Golgi] + KLMA 50390 OG M1 GOG G1[Golgi]  (Golgi)

6524. KLMA 50390 OG M1 GLOG Golgi O linked manosylation II sec Mnn1p complex
   2 GDP-alpha-D-mannose[Golgi] + KLMA 50390 OG M1 GOG G1[Golgi] -> 2 GDP[Golgi] + KLMA 50390 OG M1 GOG G2[Golgi]  (Golgi)

6525. KLMA_50390_OG_M1_GOG_G2 Mature
   KLMA 50390 OG M1 GOG G2[Golgi] -> KLMA 50390 OG M1 GOG G2 mature[Golgi]  (Golgi)

6526. KLMA_50396_ERAD2B
   KLMA_50396_misf -> KLMA_50396_misf_G1  (endoplasmic reticulum)

6527. KLMA_50396_ER no real function3
   KLMA_50396_misf_G1 -> KLMA_50396_misf_G2  (endoplasmic reticulum)

6528. KLMA_50396_ER no real function4
   KLMA_50396_misf_G2 -> KLMA_50396_misf_G3  (endoplasmic reticulum)

6529. KLMA 50396 GPImisfoldII
   KLMA_50396_misf_G3 -> KLMA_50396_misf_G4  (endoplasmic reticulum)

6530. KLMA_50396_Survaliancecplx formation of misfoled protein_Yos9p_Hrd3p_Hrd1p_Usa1p_Der1p
   KLMA_50396_misf_G4 -> KLMA_50396_misf_G5  (endoplasmic reticulum)

6531. KLMA 50396 ERAD sec Dsk2p Rad23p Uba1p complex
   KLMA 50396 misf G6 -> KLMA 50396 misfolding  (cytoplasm)

6532. KLMA_50396_degradation_misfolding_c
   KLMA 50396 misfolding -> KLMA 50396 subunit  (cytoplasm)

6533. r_KLMA_50396_subunit_degradation
   479 ATP + 479 H2O + KLMA 50396 subunit -> 479 H+ + 479 ADP + 479 phosphate + 33 L-glycine + 34 L-serine + 16 L-glutamate + 11 L-glutamine + 13 L-aspartate + 22 L-alanine + 13 L-asparagine + 14 L-arginine + 24 L-threonine + 4 L-cysteine + 4 L-tryptophan + 10 L-methionine + 39 L-leucine + 27 L-valine + 22 L-isoleucine + 22 L-lysine + 18 L-proline + 10 L-histidine + 15 L-phenylalanine + 19 L-tyrosine  (cytoplasm)

6534. KLMA_50396_cycle_accumulation
   KLMA_50396_misf -> KLMA_50396_misf2  (endoplasmic reticulum)

6535. KLMA_50396 Mature
   KLMA_50396[Golgi] -> KLMA 50396 mature[Golgi]  (Golgi)

6536. KLMA 50412 M9 ERAD2B
   KLMA_50412_M9_misf -> KLMA_50412_M9_misf_G1  (endoplasmic reticulum)

6537. KLMA 50412 M9 GPImisfoldII
   KLMA_50412_M9_misf_G3 -> KLMA_50412_M9_misf_G4  (endoplasmic reticulum)

6538. KLMA_50412_M9_Survaliancecplx formation of misfoled protein_Yos9p_Hrd3p_Hrd1p_Usa1p_Der1p
   KLMA_50412_M9_misf_G4 -> KLMA_50412_M9_misf_G5  (endoplasmic reticulum)

6539. KLMA_50412_degradation_misfolding_c
   KLMA 50412 misfolding -> KLMA 50412 subunit  (cytoplasm)

6540. r_KLMA_50412_subunit_degradation
   283 ATP + 283 H2O + KLMA 50412 subunit -> 283 H+ + 283 ADP + 283 phosphate + 8 L-glycine + 12 L-serine + 15 L-glutamate + 7 L-glutamine + 19 L-aspartate + 14 L-alanine + 12 L-asparagine + 11 L-arginine + 7 L-threonine + 3 L-cysteine + 2 L-tryptophan + 3 L-methionine + 24 L-leucine + 10 L-valine + 13 L-isoleucine + 17 L-lysine + 14 L-proline + 6 L-histidine + 10 L-phenylalanine + 12 L-tyrosine  (cytoplasm)

6541. KLMA 50412 M9 cycle accumulation
   KLMA_50412_M9_misf -> KLMA_50412_M9_misf2  (endoplasmic reticulum)

6542. KLMA 50412 M8 GLNG Golgi N linked glycosylation I sec Och1p complex
   2 GDP-alpha-D-mannose[Golgi] + KLMA 50412 M8[Golgi] -> 2 GDP[Golgi] + KLMA 50412 M8 GNG G1[Golgi]  (Golgi)

6543. KLMA 50412 M8 GLNG Golgi N linked glycosylation II sec MPOLI complex
   2 GDP-alpha-D-mannose[Golgi] + KLMA 50412 M8 GNG G1[Golgi] -> 2 GDP[Golgi] + KLMA 50412 M8 GNG G2[Golgi]  (Golgi)

6544. KLMA 50412 M8 GLNG Golgi N linked glycosylation III sec MPoLII complex
   15.6 GDP-alpha-D-mannose[Golgi] + KLMA 50412 M8 GNG G2[Golgi] -> 15.6 GDP[Golgi] + KLMA 50412 M8 GNG G3[Golgi]  (Golgi)

6545. KLMA 50412 M8 GLNG Golgi N linked glycosylation II sec Mnn1p Mnn2p Mnn5p complex
   2 GDP-alpha-D-mannose[Golgi] + KLMA 50412 M8 GNG G3[Golgi] -> 2 GDP[Golgi] + KLMA 50412 M8 GNG G4[Golgi]  (Golgi)

6546. KLMA_50412_M8_GNG_G4 Mature
   KLMA 50412 M8 GNG G4[Golgi] -> KLMA 50412 M8 GNG G4 mature[Golgi]  (Golgi)

6547. KLMA_50433_ERAD2B
   KLMA_50433_misf -> KLMA_50433_misf_G1  (endoplasmic reticulum)

6548. KLMA_50433_ER no real function3
   KLMA_50433_misf_G1 -> KLMA_50433_misf_G2  (endoplasmic reticulum)

6549. KLMA_50433_ER no real function4
   KLMA_50433_misf_G2 -> KLMA_50433_misf_G3  (endoplasmic reticulum)

6550. KLMA 50433 GPImisfoldII
   KLMA_50433_misf_G3 -> KLMA_50433_misf_G4  (endoplasmic reticulum)

6551. KLMA_50433_Survaliancecplx formation of misfoled protein_Yos9p_Hrd3p_Hrd1p_Usa1p_Der1p
   KLMA_50433_misf_G4 -> KLMA_50433_misf_G5  (endoplasmic reticulum)

6552. KLMA 50433 ERAD sec Dsk2p Rad23p Uba1p complex
   KLMA 50433 misf G6 -> KLMA 50433 misfolding  (cytoplasm)

6553. KLMA_50433_degradation_misfolding_c
   KLMA 50433 misfolding -> KLMA 50433 subunit  (cytoplasm)

6554. r_KLMA_50433_subunit_degradation
   409 ATP + 409 H2O + KLMA 50433 subunit -> 409 H+ + 409 ADP + 409 phosphate + 22 L-glycine + 30 L-serine + 15 L-glutamate + 12 L-glutamine + 8 L-aspartate + 20 L-alanine + 10 L-asparagine + 19 L-arginine + 30 L-threonine + 3 L-cysteine + 4 L-tryptophan + 12 L-methionine + 30 L-leucine + 31 L-valine + 18 L-isoleucine + 16 L-lysine + 11 L-proline + 4 L-histidine + 8 L-phenylalanine + 13 L-tyrosine  (cytoplasm)

6555. KLMA_50433_cycle_accumulation
   KLMA_50433_misf -> KLMA_50433_misf2  (endoplasmic reticulum)

6556. KLMA_50433 Mature
   KLMA_50433[Golgi] -> KLMA 50433 mature[Golgi]  (Golgi)

6557. KLMA_50434_ERAD2B
   KLMA_50434_misf -> KLMA_50434_misf_G1  (endoplasmic reticulum)

6558. KLMA_50434_ER no real function3
   KLMA_50434_misf_G1 -> KLMA_50434_misf_G2  (endoplasmic reticulum)

6559. KLMA_50434_ER no real function4
   KLMA_50434_misf_G2 -> KLMA_50434_misf_G3  (endoplasmic reticulum)

6560. KLMA 50434 GPImisfoldII
   KLMA_50434_misf_G3 -> KLMA_50434_misf_G4  (endoplasmic reticulum)

6561. KLMA_50434_Survaliancecplx formation of misfoled protein_Yos9p_Hrd3p_Hrd1p_Usa1p_Der1p
   KLMA_50434_misf_G4 -> KLMA_50434_misf_G5  (endoplasmic reticulum)

6562. KLMA 50434 ERAD sec Dsk2p Rad23p Uba1p complex
   KLMA 50434 misf G6 -> KLMA 50434 misfolding  (cytoplasm)

6563. KLMA_50434_degradation_misfolding_c
   KLMA 50434 misfolding -> KLMA 50434 subunit  (cytoplasm)

6564. r_KLMA_50434_subunit_degradation
   278 ATP + 278 H2O + KLMA 50434 subunit -> 278 H+ + 278 ADP + 278 phosphate + 11 L-glycine + 13 L-serine + 5 L-glutamate + 10 L-glutamine + 6 L-aspartate + 21 L-alanine + 7 L-asparagine + 8 L-arginine + 12 L-threonine + 5 L-cysteine + 4 L-tryptophan + 11 L-methionine + 28 L-leucine + 16 L-valine + 14 L-isoleucine + 10 L-lysine + 7 L-proline + 6 L-histidine + 9 L-phenylalanine + 12 L-tyrosine  (cytoplasm)

6565. KLMA_50434_cycle_accumulation
   KLMA_50434_misf -> KLMA_50434_misf2  (endoplasmic reticulum)

6566. KLMA_50434 Mature
   KLMA_50434[Golgi] -> KLMA 50434 mature[Golgi]  (Golgi)

6567. KLMA_50447_ERAD2B
   KLMA_50447_misf -> KLMA_50447_misf_G1  (endoplasmic reticulum)

6568. KLMA_50447_ER no real function3
   KLMA_50447_misf_G1 -> KLMA_50447_misf_G2  (endoplasmic reticulum)

6569. KLMA_50447_ER no real function4
   KLMA_50447_misf_G2 -> KLMA_50447_misf_G3  (endoplasmic reticulum)

6570. KLMA 50447 GPImisfoldII
   KLMA_50447_misf_G3 -> KLMA_50447_misf_G4  (endoplasmic reticulum)

6571. KLMA 50447 sec Cue1p Ubc6p Ubc7p Hrd1p Hrd3p Der1p complex
   KLMA_50447_misf_G4 -> KLMA_50447_misf_G5  (endoplasmic reticulum)

6572. KLMA_50447_ERADM2_sec_Cue1p_Ubc6p_Ubc7p_Doa10p_complex
   KLMA_50447_misf_G4 -> KLMA_50447_misf_G5  (endoplasmic reticulum)

6573. KLMA 50447 ERAD sec Dsk2p Rad23p Uba1p complex
   KLMA 50447 misf G6 -> KLMA 50447 misfolding  (cytoplasm)

6574. KLMA_50447_degradation_misfolding_c
   KLMA 50447 misfolding -> KLMA 50447 subunit  (cytoplasm)

6575. r_KLMA_50447_subunit_degradation
   79 ATP + 79 H2O + KLMA 50447 subunit -> 79 H+ + 79 ADP + 79 phosphate + 4 L-glycine + 6 L-serine + 5 L-glutamate + 2 L-glutamine + 3 L-aspartate + 8 L-alanine + 2 L-asparagine + 5 L-threonine + 3 L-methionine + 5 L-leucine + 7 L-valine + 2 L-isoleucine + 4 L-lysine + L-proline + 3 L-phenylalanine + 2 L-tyrosine  (cytoplasm)

6576. KLMA_50447_cycle_accumulation
   KLMA_50447_misf -> KLMA_50447_misf2  (endoplasmic reticulum)

6577. KLMA_50447 Mature
   KLMA_50447[Golgi] -> KLMA 50447 mature[Golgi]  (Golgi)

6578. KLMA_50469 folding into m
   KLMA 50469 peptide -> KLMA 50469 folding  (mitochondrion)

6579. KLMA_50469 Misfolding
   KLMA 50469 folding -> KLMA 50469 misfolding  (mitochondrion)

6580. KLMA_50469 Misfolding
   KLMA 50469 misfolding -> KLMA 50469 subunit  (mitochondrion)

6581. KLMA_50482_ERAD2B
   KLMA_50482_misf -> KLMA_50482_misf_G1  (endoplasmic reticulum)

6582. KLMA_50482_ER no real function3
   KLMA_50482_misf_G1 -> KLMA_50482_misf_G2  (endoplasmic reticulum)

6583. KLMA_50482_ER no real function4
   KLMA_50482_misf_G2 -> KLMA_50482_misf_G3  (endoplasmic reticulum)

6584. KLMA 50482 GPImisfoldII
   KLMA_50482_misf_G3 -> KLMA_50482_misf_G4  (endoplasmic reticulum)

6585. KLMA_50482_Survaliancecplx formation of misfoled protein_Yos9p_Hrd3p_Hrd1p_Usa1p_Der1p
   KLMA_50482_misf_G4 -> KLMA_50482_misf_G5  (endoplasmic reticulum)

6586. KLMA 50482 ERAD sec Dsk2p Rad23p Uba1p complex
   KLMA 50482 misf G6 -> KLMA 50482 misfolding  (cytoplasm)

6587. KLMA_50482_degradation_misfolding_c
   KLMA 50482 misfolding -> KLMA 50482 subunit  (cytoplasm)

6588. r_KLMA_50482_subunit_degradation
   192 ATP + 192 H2O + KLMA 50482 subunit -> 192 H+ + 192 ADP + 192 phosphate + 13 L-glycine + 14 L-serine + L-glutamate + 2 L-glutamine + 3 L-aspartate + 16 L-alanine + 7 L-asparagine + 10 L-arginine + 11 L-threonine + 2 L-cysteine + 2 L-tryptophan + 3 L-methionine + 11 L-leucine + 15 L-valine + 11 L-isoleucine + 5 L-lysine + 2 L-proline + 2 L-histidine + 17 L-phenylalanine + 2 L-tyrosine  (cytoplasm)

6589. KLMA_50482_cycle_accumulation
   KLMA_50482_misf -> KLMA_50482_misf2  (endoplasmic reticulum)

6590. KLMA_50482 Mature
   KLMA_50482[Golgi] -> KLMA 50482 mature[Golgi]  (Golgi)